ec042 (PaulineGHG/aucomana): UDP-N-acetylmuramoyl-pentapeptide biosynthesis II (lysine-containing)
Organism: an organism or community that the file does not name
7 reactions and 8 genes.

1. D-alanine:D-alanine ligase A
   2 D-alanine + ATP → H+ + D-alanyl-D-alanine + phosphate + ADP  (cytosol)
   Genes: (EC042_0093) or (EC042_0413)

2. UDP-N-acetylmuramoyl-tripeptide--D-alanyl-D-ala ni ne ligase
   UDP-N-acetyl-α-D-muramoyl-L-alanyl-γ-D-glutamyl-L-lysine + D-alanyl-D-alanine + ATP → H+ + UDP-N-acetyl-α-D-muramoyl-L-alanyl-γ-D-glutamyl-L-lysyl-D-alanyl-D-alanine + phosphate + ADP  (cytosol)
   Genes: EC042_0087

3. glutamate racemase
   L-glutamate ⇌ D-glutamate  (cytosol)
   Genes: EC042_4342

4. UDP-N-acetylmuramoylalanine--D-glutamate ligase
   UDP-N-acetyl-α-D-muramoyl-L-alanine + ATP + D-glutamate → UDP-N-acetyl-α-D-muramoyl-L-alanyl-D-glutamate + phosphate + ADP + H+  (cytosol)
   Genes: EC042_0089

5. UDP-N-acetylglucosamine L-carboxyvinyltransferase
   phosphoenolpyruvate + UDP-N-acetyl-α-D-glucosamine → UDP-N-acetyl-α-D-glucosamine-enolpyruvate + phosphate  (cytosol)
   Genes: EC042_3479

6. UDP-N-acetylenolpyruvoylglucosamine reductase
   NADPH + UDP-N-acetyl-α-D-glucosamine-enolpyruvate + H+ → NADP+ + UDP-N-acetyl-α-D-muramate  (cytosol)
   Genes: EC042_4344

7. UDP-N-acetylmuramate:alanine ligase
   L-alanine + ATP + UDP-N-acetyl-α-D-muramate → H+ + UDP-N-acetyl-α-D-muramoyl-L-alanine + phosphate + ADP  (cytosol)
   Genes: EC042_0092